# Nucleotide metabolism - Hydra vulgaris (swiftwater hydra)
KEGG pathway hmg01232
Organism: Hydra vulgaris (swiftwater hydra) (Eukaryotes > Animals > other Eumetazoa > Cnidarians)
The steps and any description are KEGG's general ones. This genome's genes are matched to them by orthology.
Class: Pathway map

Deoxyribonucleotide biosynthesis, ADP/GDP/CDP/UDP => dATP/dGTP/dCTP/dUTP (module M00053, complete in this genome)
1. ADP => dADP. dADP + Thioredoxin disulfide + H2O <=> Thioredoxin + ADP (R02017, EC 1.17.4.1). Catalysed by ribonucleoside-diphosphate reductase subunit M1: LOC100202999 (100202999); ribonucleoside-diphosphate reductase subunit M2: LOC100211917 (100211917).
2. dADP <=> dATP. ATP + dADP <=> ADP + dATP (R01137, EC 2.7.4.6). Catalysed by nucleoside-diphosphate kinase: LOC100202324 (100202324), LOC100205304 (100205304), LOC100207502 (100207502); adenylate/nucleoside-diphosphate kinase: LOC100197590 (100197590).
3. New starting compound: GDP => dGDP. dGDP + Thioredoxin disulfide + H2O <=> GDP + Thioredoxin (R02019, EC 1.17.4.1). Catalysed by ribonucleoside-diphosphate reductase subunit M1: LOC100202999; ribonucleoside-diphosphate reductase subunit M2: LOC100211917.
4. dGDP <=> dGTP. ATP + dGDP <=> ADP + dGTP (R01857, EC 2.7.4.6). Catalysed by nucleoside-diphosphate kinase: LOC100202324, LOC100205304, LOC100207502; adenylate/nucleoside-diphosphate kinase: LOC100197590.
5. New starting compound: CDP => dCDP. dCDP + Thioredoxin disulfide + H2O <=> Thioredoxin + CDP (R02024, EC 1.17.4.1). Catalysed by ribonucleoside-diphosphate reductase subunit M1: LOC100202999; ribonucleoside-diphosphate reductase subunit M2: LOC100211917.
6. dCDP <=> dCTP. ATP + dCDP <=> ADP + dCTP (R02326, EC 2.7.4.6). Catalysed by nucleoside-diphosphate kinase: LOC100202324, LOC100205304, LOC100207502; adenylate/nucleoside-diphosphate kinase: LOC100197590.
7. New starting compound: UDP <=> dUDP. dUDP + Thioredoxin disulfide + H2O <=> Thioredoxin + UDP (R02018, EC 1.17.4.1). Catalysed by ribonucleoside-diphosphate reductase subunit M1: LOC100202999; ribonucleoside-diphosphate reductase subunit M2: LOC100211917.
8. dUDP <=> dUTP. ATP + dUDP <=> ADP + dUTP (R02331, EC 2.7.4.6). Catalysed by nucleoside-diphosphate kinase: LOC100202324, LOC100205304, LOC100207502; adenylate/nucleoside-diphosphate kinase: LOC100197590.

Adenine ribonucleotide biosynthesis, IMP => ADP,ATP (module M00049, complete in this genome)
1. IMP => N6-(1,2-Dicarboxyethyl)-AMP. GTP + IMP + L-Aspartate <=> GDP + Orthophosphate + N6-(1,2-Dicarboxyethyl)-AMP (R01135, EC 6.3.4.4). Catalysed by adenylosuccinate synthase: LOC100214324 (100214324).
2. N6-(1,2-Dicarboxyethyl)-AMP => AMP. N6-(1,2-Dicarboxyethyl)-AMP <=> Fumarate + AMP (R01083, EC 4.3.2.2). Catalysed by adenylosuccinate lyase: LOC100212956 (100212956).
3. AMP <=> ADP. ATP + AMP <=> 2 ADP (R00127, EC 2.7.4.3). Catalysed by adenylate kinase: LOC100206281 (100206281), LOC100212162 (100212162), LOC100213966 (100213966); adenylate kinase: LOC100209074 (100209074); adenylate/nucleoside-diphosphate kinase: LOC100197590. Alternatively: Nucleoside triphosphate + AMP <=> NDP + ADP (R00333, EC 2.7.4.10). Catalysed by nucleoside-triphosphate--adenylate kinase: LOC100213111 (100213111).
4. ADP <=> ATP. ATP + NDP <=> ADP + Nucleoside triphosphate (R00331, EC 2.7.4.6). Catalysed by nucleoside-diphosphate kinase: LOC100202324, LOC100205304, LOC100207502; adenylate/nucleoside-diphosphate kinase: LOC100197590.

Guanine ribonucleotide biosynthesis, IMP => GDP,GTP (module M00050, complete in this genome)
1. IMP => Xanthosine 5'-phosphate. IMP + NAD+ + H2O <=> Xanthosine 5'-phosphate + NADH + H+ (R01130, EC 1.1.1.205). Catalysed by IMP dehydrogenase: LOC100212105 (100212105).
2. Xanthosine 5'-phosphate => GMP. ATP + Xanthosine 5'-phosphate + Ammonia <=> AMP + Diphosphate + GMP (R01230, EC 6.3.5.2). Catalysed by GMP synthase (glutamine-hydrolysing): LOC100200721 (100200721). Alternatively: ATP + Xanthosine 5'-phosphate + L-Glutamine + H2O <=> AMP + Diphosphate + GMP + L-Glutamate (R01231, EC 6.3.5.2). Catalysed by GMP synthase (glutamine-hydrolysing): LOC100200721.
3. GMP <=> GDP. ATP + GMP <=> ADP + GDP (R00332, EC 2.7.4.8). Catalysed by guanylate kinase: LOC100200166 (100200166).
4. GDP <=> GTP. ATP + GDP <=> ADP + GTP (R00330, EC 2.7.4.6). Catalysed by nucleoside-diphosphate kinase: LOC100202324, LOC100205304, LOC100207502; adenylate/nucleoside-diphosphate kinase: LOC100197590.

Pyrimidine ribonucleotide biosynthesis, UMP => UDP/UTP,CDP/CTP (module M00052, complete in this genome)
1. UMP <=> UDP. ATP + UMP <=> ADP + UDP (R00158, EC 2.7.4.14). Catalysed by UMP-CMP kinase: LOC100204580 (100204580).
2. UDP <=> UTP. ATP + UDP <=> ADP + UTP (R00156, EC 2.7.4.6). Catalysed by nucleoside-diphosphate kinase: LOC100202324, LOC100205304, LOC100207502; adenylate/nucleoside-diphosphate kinase: LOC100197590.
3. UTP => CTP. ATP + UTP + Ammonia <=> ADP + Orthophosphate + CTP (R00571, EC 6.3.4.2). Catalysed by CTP synthase: LOC100207149 (100207149). Alternatively: ATP + UTP + L-Glutamine + H2O <=> ADP + Orthophosphate + CTP + L-Glutamate (R00573, EC 6.3.4.2). Catalysed by CTP synthase: LOC100207149.
4. CTP <=> CDP. ATP + CDP <=> ADP + CTP (R00570, EC 2.7.4.6). Catalysed by nucleoside-diphosphate kinase: LOC100202324, LOC100205304, LOC100207502; adenylate/nucleoside-diphosphate kinase: LOC100197590.

Pyrimidine deoxyribonucleotide biosynthesis, UDP => dTTP (module M00938, partly present)
1. UDP <=> dUDP. Reaction R02018 (LOC100202999, LOC100211917), as in step 7 of module M00053.
2. dUDP <=> dUTP. Reaction R02331 (LOC100202324, LOC100205304, LOC100207502, LOC100197590), as in step 8 of module M00053.
3. dUTP => dUMP. dUTP + H2O <=> dUMP + Diphosphate (R02100, EC 3.6.1.23). Catalysed by dUTP diphosphatase: LOC100202439 (100202439), 100202966, LOC100210261 (100210261), 100214761, LOC100215820 (100215820), LOC101237524 (101237524), LOC101239981 (101239981), LOC101241801 (101241801), 105845290.
4. dUMP => dTMP. dUMP + 5,10-Methylenetetrahydrofolate <=> Dihydrofolate + dTMP (R02101, EC 2.1.1.45). Catalysed by thymidylate synthase: LOC100209034 (100209034).
5. dTMP => dTDP. Reaction R02094. No gene is listed for this step.
6. dTDP <=> dTTP. ATP + dTDP <=> ADP + dTTP (R02093, EC 2.7.4.6). Catalysed by nucleoside-diphosphate kinase: LOC100202324, LOC100205304, LOC100207502; adenylate/nucleoside-diphosphate kinase: LOC100197590.

Adenine ribonucleotide degradation, AMP => Urate (module M00958, partly present)
1. AMP => IMP. AMP + H2O <=> IMP + Ammonia (R00181, EC 3.5.4.6). Catalysed by AMP deaminase: LOC100214610 (100214610).
2. IMP => Inosine. IMP + H2O <=> Inosine + Orthophosphate (R01126, EC 3.1.3.5). Catalysed by 5'-nucleotidase: LOC100203734 (100203734), LOC101238022 (101238022); 5'-nucleotidase: LOC100201021 (100201021).
3. From the substrate of step 1: AMP => Adenosine. AMP + H2O <=> Adenosine + Orthophosphate (R00183, EC 3.1.3.5). Catalysed by 5'-nucleotidase: LOC100203734, LOC101238022; 5'-nucleotidase: LOC100201021.
4. Adenosine => Inosine. Reaction R01560. No gene is listed for this step.
5. Inosine <=> Hypoxanthine. Inosine + Orthophosphate <=> Hypoxanthine + alpha-D-Ribose 1-phosphate (R01863, EC 2.4.2.1). Catalysed by purine-nucleoside phosphorylase: LOC100213993 (100213993).
6. Hypoxanthine => Xanthine. Reaction R01768 or R01769. No gene is listed for this step.
7. Xanthine => Urate. Reaction R02103 or R02107. No gene is listed for this step.

Guanine ribonucleotide degradation, GMP => Urate (module M00959, partly present)
1. GMP => Guanosine. GMP + H2O <=> Guanosine + Orthophosphate (R01227, EC 3.1.3.5). Catalysed by 5'-nucleotidase: LOC100203734, LOC101238022; 5'-nucleotidase: LOC100201021.
2. Guanosine <=> Guanine. Guanosine + Orthophosphate <=> Guanine + alpha-D-Ribose 1-phosphate (R02147, EC 2.4.2.1). Catalysed by purine-nucleoside phosphorylase: LOC100213993.
3. Guanine => Xanthine. Reaction R01676. No gene is listed for this step.
4. Xanthine => Urate. Reaction R02103 or R02107. No gene is listed for this step.

Further reactions
  ADP => AMP. ADP + H2O <=> AMP + Orthophosphate (R00122, EC 3.6.1.5). Catalysed by apyrase: LOC100199550 (100199550), LOC105848299 (105848299).
  Hypoxanthine => IMP. IMP + Diphosphate <=> Hypoxanthine + 5-Phospho-alpha-D-ribose 1-diphosphate (R01132, EC 2.4.2.8). Catalysed by hypoxanthine phosphoribosyltransferase: LOC100202398 (100202398).
  GDP => GMP. GDP + H2O <=> GMP + Orthophosphate (R00328, EC 3.6.1.5, 3.6.1.6). Catalysed by apyrase: LOC100199550, LOC105848299; soluble calcium-activated nucleotidase 1: LOC100202807 (100202807); ectonucleoside triphosphate diphosphohydrolase 4: LOC100204155 (100204155).
  GMP => IMP. IMP + Ammonia + NADP+ <=> GMP + NADPH + H+ (R01134, EC 1.7.1.7). Catalysed by GMP reductase: LOC100208475 (100208475), LOC100211626 (100211626).
  dGMP => Deoxyguanosine. dGMP + H2O <=> Deoxyguanosine + Orthophosphate (R01968, EC 3.1.3.5, 3.1.3.89). Catalysed by 5'-nucleotidase: LOC100203734, LOC101238022; 5'-deoxynucleotidase: LOC100210895 (100210895); 5'-nucleotidase: LOC100201021.
  Deoxyguanosine <=> Guanine. Deoxyguanosine + Orthophosphate <=> Guanine + 2-Deoxy-D-ribose 1-phosphate (R01969, EC 2.4.2.1). Catalysed by purine-nucleoside phosphorylase: LOC100213993.
  Guanine => GMP. GMP + Diphosphate <=> Guanine + 5-Phospho-alpha-D-ribose 1-diphosphate (R01229, EC 2.4.2.8). Catalysed by hypoxanthine phosphoribosyltransferase: LOC100202398.
  dGMP <=> dGDP. ATP + dGMP <=> ADP + dGDP (R02090, EC 2.7.4.8). Catalysed by guanylate kinase: LOC100200166.
  CDP => CMP. CDP + H2O <=> CMP + Orthophosphate (R00514, EC 3.6.1.5). Catalysed by apyrase: LOC100199550, LOC105848299.
  Uracil => UMP. UMP + Diphosphate <=> Uracil + 5-Phospho-alpha-D-ribose 1-diphosphate (R00966, EC 2.4.2.9). Catalysed by uracil phosphoribosyltransferase: LOC100202696 (100202696).
  UMP => Uridine. UMP + H2O <=> Uridine + Orthophosphate (R00963, EC 3.1.3.5). Catalysed by 5'-nucleotidase: LOC100203734, LOC101238022; 5'-nucleotidase: LOC100201021.
  Uridine => UMP. ATP + Uridine <=> ADP + UMP (R00964, EC 2.7.1.48). Catalysed by uridine kinase: LOC100214615 (100214615).
  Uridine => UMP. GTP + Uridine <=> GDP + UMP (R00968, EC 2.7.1.48). Catalysed by uridine kinase: LOC100214615.
  Uridine <=> Uracil. Uridine + Orthophosphate <=> Uracil + alpha-D-Ribose 1-phosphate (R01876, EC 2.4.2.3). Catalysed by uridine phosphorylase: LOC101239352 (101239352).
  CMP => Cytidine. CMP + H2O <=> Cytidine + Orthophosphate (R00511, EC 3.1.3.5, 3.1.3.91). Catalysed by 5'-nucleotidase: LOC100203734, LOC101238022; 5'-nucleotidase: LOC100201021; 7-methylguanosine nucleotidase: LOC100210668 (100210668).
  Cytidine => CMP. ATP + Cytidine <=> ADP + CMP (R00513, EC 2.7.1.48). Catalysed by uridine kinase: LOC100214615.
  CMP <=> CDP. ATP + CMP <=> ADP + CDP (R00512, EC 2.7.4.14). Catalysed by UMP-CMP kinase: LOC100204580.
  Cytidine => CMP. GTP + Cytidine <=> GDP + CMP (R00517, EC 2.7.1.48). Catalysed by uridine kinase: LOC100214615.
  Cytidine => Uridine. Cytidine + H2O <=> Uridine + Ammonia (R01878, EC 3.5.4.5). Catalysed by cytidine deaminase: LOC100213467 (100213467).
  dCTP => dCMP. dCTP + H2O <=> dCMP + Diphosphate (R01668, EC 3.6.1.12). Catalysed by dCTP diphosphatase: LOC100201866 (100201866).
  dCMP => dUMP. dCMP + H2O <=> dUMP + Ammonia (R01663, EC 3.5.4.12). Catalysed by dCMP deaminase: LOC100197850 (100197850).
  dUMP => Deoxyuridine. dUMP + H2O <=> Deoxyuridine + Orthophosphate (R02102, EC 3.1.3.5, 3.1.3.89). Catalysed by 5'-nucleotidase: LOC100203734, LOC101238022; 5'-deoxynucleotidase: LOC100210895; 5'-nucleotidase: LOC100201021.
  Deoxyuridine => dUMP. ATP + Deoxyuridine <=> ADP + dUMP (R02099, EC 2.7.1.21). Catalysed by thymidine kinase: LOC100202298 (100202298).
  dCMP => Deoxycytidine. dCMP + H2O <=> Deoxycytidine + Orthophosphate (R01664, EC 3.1.3.5, 3.1.3.89). Catalysed by 5'-nucleotidase: LOC100203734, LOC101238022; 5'-deoxynucleotidase: LOC100210895; 5'-nucleotidase: LOC100201021.
  dCMP <=> dCDP. ATP + dCMP <=> ADP + dCDP (R01665, EC 2.7.4.14). Catalysed by UMP-CMP kinase: LOC100204580.
  Deoxycytidine => Deoxyuridine. Deoxycytidine + H2O <=> Deoxyuridine + Ammonia (R02485, EC 3.5.4.5). Catalysed by cytidine deaminase: LOC100213467.
  dTMP => Thymidine. dTMP + H2O <=> Thymidine + Orthophosphate (R01569, EC 3.1.3.5, 3.1.3.89). Catalysed by 5'-nucleotidase: LOC100203734, LOC101238022; 5'-deoxynucleotidase: LOC100210895; 5'-nucleotidase: LOC100201021.
  Thymidine => dTMP. ATP + Thymidine <=> ADP + dTMP (R01567, EC 2.7.1.21). Catalysed by thymidine kinase: LOC100202298.
  Thymidine <=> Thymine. Thymidine + Orthophosphate <=> Thymine + 2-Deoxy-D-ribose 1-phosphate (R01570, EC 2.4.2.4). Catalysed by thymidine phosphorylase: LOC100215487 (100215487).
  dTDP => dTMP. dTDP + H2O <=> dTMP + Orthophosphate (R02092, EC 3.6.1.5). Catalysed by apyrase: LOC100199550, LOC105848299.
  dTTP => dTDP. dTTP + H2O <=> dTDP + Orthophosphate (R02095, EC 3.6.1.5). Catalysed by apyrase: LOC100199550, LOC105848299.
  dTTP => dTMP. dTTP + H2O <=> dTMP + Diphosphate (R11323, EC 3.6.1.9). Catalysed by ectonucleotide pyrophosphatase/phosphodiesterase family member 1/3: LOC100210354 (100210354).
  Adenosine <=> AMP. ATP + Adenosine <=> ADP + AMP (R00185, EC 2.7.1.20). Catalysed by adenosine kinase: LOC100204434 (100204434).
  Adenosine <=> Adenine. Adenosine + Orthophosphate <=> Adenine + alpha-D-Ribose 1-phosphate (R01561, EC 2.4.2.1). Catalysed by purine-nucleoside phosphorylase: LOC100213993.
  Xanthine => Xanthosine 5'-phosphate. Xanthosine 5'-phosphate + Diphosphate <=> Xanthine + 5-Phospho-alpha-D-ribose 1-diphosphate (R02142, EC 2.4.2.8). Catalysed by hypoxanthine phosphoribosyltransferase: LOC100202398.
  Xanthosine 5'-phosphate => Xanthosine. Xanthosine 5'-phosphate + H2O <=> Xanthosine + Orthophosphate (R02719, EC 3.1.3.5). Catalysed by 5'-nucleotidase: LOC100203734, LOC101238022; 5'-nucleotidase: LOC100201021.
  Xanthosine <=> Xanthine. Xanthosine + Orthophosphate <=> Xanthine + alpha-D-Ribose 1-phosphate (R02297, EC 2.4.2.1). Catalysed by purine-nucleoside phosphorylase: LOC100213993.
  ATP => ADP. ATP + H2O <=> ADP + Orthophosphate (R00086, EC 3.6.1.5). Catalysed by apyrase: LOC100199550, LOC105848299.
  ATP => AMP. ATP + H2O <=> AMP + Diphosphate (R00087, EC 3.6.1.9). Catalysed by ectonucleotide pyrophosphatase/phosphodiesterase family member 1/3: LOC100210354.
  GTP => GDP. GTP + H2O <=> GDP + Orthophosphate (R00335, EC 3.6.1.5). Catalysed by apyrase: LOC100199550, LOC105848299.
  GTP => GMP. GTP + H2O <=> GMP + Diphosphate (R00426, EC 3.6.1.9). Catalysed by ectonucleotide pyrophosphatase/phosphodiesterase family member 1/3: LOC100210354.
  UTP => UDP. UTP + H2O <=> UDP + Orthophosphate (R00159, EC 3.6.1.5). Catalysed by apyrase: LOC100199550, LOC105848299.
  UTP => UMP. UTP + H2O <=> UMP + Diphosphate (R00662, EC 3.6.1.9). Catalysed by ectonucleotide pyrophosphatase/phosphodiesterase family member 1/3: LOC100210354.
  CTP => CMP. CTP + H2O <=> CMP + Diphosphate (R00515, EC 3.6.1.9). Catalysed by ectonucleotide pyrophosphatase/phosphodiesterase family member 1/3: LOC100210354.
  CTP => CDP. CTP + H2O <=> CDP + Orthophosphate (R00569, EC 3.6.1.5). Catalysed by apyrase: LOC100199550, LOC105848299.
  XTP => Xanthosine 5'-phosphate. XTP + H2O <=> Xanthosine 5'-phosphate + Diphosphate (R02720, EC 3.6.1.66). Catalysed by XTP/dITP diphosphohydrolase: LOC100210179 (100210179), LOC100213071 (100213071).
  dIDP <=> dITP. ATP + dIDP <=> ADP + dITP (R03530, EC 2.7.4.6). Catalysed by nucleoside-diphosphate kinase: LOC100202324, LOC100205304, LOC100207502; adenylate/nucleoside-diphosphate kinase: LOC100197590.
  dITP => 2'-Deoxyinosine 5'-phosphate. dITP + H2O <=> 2'-Deoxyinosine 5'-phosphate + Diphosphate (R03531, EC 3.6.1.66). Catalysed by XTP/dITP diphosphohydrolase: LOC100210179, LOC100213071.
  2'-Deoxyinosine 5'-phosphate => Deoxyinosine. 2'-Deoxyinosine 5'-phosphate + H2O <=> Deoxyinosine + Orthophosphate (R12958, EC 3.1.3.5, 3.1.3.89). Catalysed by 5'-nucleotidase: LOC100203734, LOC101238022; 5'-deoxynucleotidase: LOC100210895; 5'-nucleotidase: LOC100201021.
  Deoxyinosine <=> Hypoxanthine. Deoxyinosine + Orthophosphate <=> Hypoxanthine + 2-Deoxy-D-ribose 1-phosphate (R02748, EC 2.4.2.1). Catalysed by purine-nucleoside phosphorylase: LOC100213993.
  dIDP => 2'-Deoxyinosine 5'-phosphate. dIDP + H2O <=> 2'-Deoxyinosine 5'-phosphate + Orthophosphate (R10235, EC 3.6.1.64). Catalysed by U8 snoRNA-decapping enzyme: LOC100204487 (100204487).
  ITP => IDP. ITP + H2O <=> IDP + Orthophosphate (R00719, EC 3.6.1.5). Catalysed by apyrase: LOC100199550, LOC105848299.
  IDP <=> ITP. ATP + IDP <=> ADP + ITP (R00722, EC 2.7.4.6). Catalysed by nucleoside-diphosphate kinase: LOC100202324, LOC100205304, LOC100207502; adenylate/nucleoside-diphosphate kinase: LOC100197590.
  IDP => IMP. IDP + H2O <=> IMP + Orthophosphate (R00961, EC 3.6.1.5, 3.6.1.6, 3.6.1.64). Catalysed by apyrase: LOC100199550, LOC105848299; soluble calcium-activated nucleotidase 1: LOC100202807; ectonucleoside triphosphate diphosphohydrolase 4: LOC100204155; U8 snoRNA-decapping enzyme: LOC100204487.
  dAMP <=> dADP. ATP + dAMP <=> ADP + dADP (R01547, EC 2.7.4.3). Catalysed by adenylate kinase: LOC100206281, LOC100212162, LOC100213966; adenylate kinase: LOC100209074; adenylate/nucleoside-diphosphate kinase: LOC100197590.
  dAMP => Deoxyadenosine. dAMP + H2O <=> Deoxyadenosine + Orthophosphate (R02088, EC 3.1.3.5, 3.1.3.89). Catalysed by 5'-nucleotidase: LOC100203734, LOC101238022; 5'-deoxynucleotidase: LOC100210895; 5'-nucleotidase: LOC100201021.
  Deoxyadenosine <=> Adenine. Deoxyadenosine + Orthophosphate <=> Adenine + 2-Deoxy-D-ribose 1-phosphate (R02557, EC 2.4.2.1). Catalysed by purine-nucleoside phosphorylase: LOC100213993.

Modules complete in this genome
  Adenine ribonucleotide biosynthesis, IMP => ADP,ATP (M00049)
  Guanine ribonucleotide biosynthesis, IMP => GDP,GTP (M00050)
  Pyrimidine ribonucleotide biosynthesis, UMP => UDP/UTP,CDP/CTP (M00052)
  Deoxyribonucleotide biosynthesis, ADP/GDP/CDP/UDP => dATP/dGTP/dCTP/dUTP (M00053)
